Sulfur metabolism in Salmonella enterica subsp enterica serovar Enteritidis str 596866 22
Subsystem of AGORA2 Salmonella enterica subsp enterica serovar Enteritidis str 596866 22, a genome-scale metabolic model of Salmonella enterica subsp enterica serovar Enteritidis str 596866 22, version 2.01. It holds 6 reactions and 8 genes.

1. Adenosine phosphosulfate reductase (Menaquinol), EC 1.8.4.8
   Menaquinol 8 + Phosphoadenosine phosphosulfate => 2 proton + Menaquinone 8 + adenosine 3,5-bismonophosphate(4-) + Sulfite  (cytosol)
   Genes: 910414.3.1460_12.peg

2. sulfite reductase (NADPH2), EC 1.8.1.2
   5 proton + 3 Nicotinamide adenine dinucleotide phosphate - reduced + Sulfite => 3 Water + Hydrogen sulfide + 3 Nicotinamide adenine dinucleotide phosphate  (cytosol)
   Genes: 910414.3.1458_15.peg or 910414.3.1459_14.peg

3. Thiosulfate Sulfurtransferase, EC 2.8.1.1
   hydrogen cyanide + thiosulfate(2-) <=> proton + Sulfite + thiocyanate  (cytosol)
   Genes: SEEE6622_RS40600
   MetaNetX MNXR68599

4. Sulfate adenyltransferase, EC 2.7.7.4
   ATP + GTP + Water + sulfate => 5-adenylyl sulfate(2-) + GDP + hydrogenphosphate + Diphosphate  (cytosol)
   Genes: SEEE6622_RS30740 and SEEE6622_RS30735
   MetaNetX MNXR69878

5. AMP,sulfite:thioredoxin-disulfide oxidoreductase(adenosine-5-phosphosulfate-forming), EC 1.8.4.10
   Water + Phosphoadenosine phosphosulfate + Reduced thioredoxin => AMP + 2 proton + hydrogenphosphate + Sulfite + Oxidized thioredoxin  (cytosol)
   Genes: SEEE6622_RS30680 and unknown gene
   MetaNetX MNXR81713

6. Thioredoxin reductase (EC 1.8.1.9)
   proton + Nicotinamide adenine dinucleotide phosphate - reduced + Oxidized thioredoxin <=> Nicotinamide adenine dinucleotide phosphate + Reduced thioredoxin  (cytosol)
   Genes: SEEE6622_RS42315
   MetaNetX MNXR84310